EMBL GEMs Stenotrophomonas rhizophila QL P4: Glycolysis
Organism: Stenotrophomonas rhizophila QL P4
3 reactions and 3 genes.
The model file names no subsystems; reactions are grouped by the subsystem or pathway that their identifiers have in BiGG, VMH, KEGG or MetaCyc, so a group may be only a fragment of its pathway.

1. Dehydrogluconokinase, EC 2.7.1.13
   ATP + 2 H+ + 2-Dehydro-D-gluconate => ADP + 6-Phospho-2-dehydro-D-gluconate  (cytosol)

2. Phosphogluconate 2 dehydrogenase, EC 1.1.1.43
   NADPH + 6-Phospho-2-dehydro-D-gluconate <=> 6-Phospho-D-gluconate + 2 H+ + NADP+  (cytosol)
   Genes: WP_068853457.1

3. GADktpp, EC 1.1.99.3
   FAD [cytosol] + D-Gluconate [periplasm] <=> FADH2 [cytosol] + 2-Dehydro-D-gluconate [periplasm]
   Genes: WP_068852209.1 and WP_068852212.1